One subsystem of 2702.332 (emmamglass/bacterialvaginosis_interactions), a genome-scale metabolic model of Gardnerella vaginalis: 3 reactions and 3 genes.
The model file names no subsystems; reactions are grouped by the subsystem or pathway that their identifiers have in BiGG, VMH, KEGG or MetaCyc, so a group may be only a fragment of its pathway.
Identifiers like gva:HMPREF0424_1043 are KEGG genes, often of other species, which seem to stand in for this genome's matching genes.

1. Acetolactate Synthase, EC 2.2.1.6
   Pyruvate + H+ + 2-Oxobutyrate <-> CO2 + 2-Aceto-2-hydroxybutanoate  (cytosol)
   Genes: gva:HMPREF0424_1043

2. (S)-2-acetolactate pyruvate-lyase (carboxylating), EC 2.2.1.6, 4.1.3.18
   2 Pyruvate + H+ -> CO2 + (2S)-2-hydroxy-2-methyl-3-oxobutanoate  (cytosol)
   Genes: gva:HMPREF0424_1043

3. Valine--Pyruvate Aminotransferase, EC 2.6.1.66
   Pyruvate + L-Valine <-> L-Alanine + 3-Methyl-2-oxobutanoate  (cytosol)
   Genes: gva:HMPREF0424_1311 or gva:HMPREF0424_0819

Genes: gva:HMPREF0424_1043, gva:HMPREF0424_1311, gva:HMPREF0424_0819

Subsystem: Valine, leucine and isoleucine biosynthesis